Context-specific HBEC model from Recon3D via FASTCORE (MSBIDynamics/HMPV-Host-VBOF): Tyrosine metabolism
Organism: Homo sapiens
45 reactions and 41 genes.

1. 4-[ (1R)-1-Hydroxy-2- (Methylamino)Ethyl]-1, 2-Benzenediol:Oxygen Oxidoreductase (Deaminating) (Flavin-Containing) (41R1H2MAE12BOOX), EC 1.4.3.4
   H2O + Oxygen + Adrenaline → Hydrogen Peroxide + 3,4-Dihydroxymandelaldehyde + Methylammonium  (cytoplasm)
   Genes: MAOA or MAOB
   Evidence: PMID 15035803, 8920635, 9653080

2. 3, 4-Dihydroxyphenylethyleneglycol:NAD+ Oxidoreductase (34DHOXPEGOX), EC 1.1.1.1
   H+ + NADH + 3,4-Dihydroxymandelaldehyde ⇌ NAD+ + 3,4-Dihydroxyphenylethyleneglycol  (cytoplasm)
   Genes: ADH6 or ADH4 or (ADH1B and ADH1A) or ADH7 or (ADH1C and ADH1A) or ADH5 or ADHFE1 or (ADH1B and ADH1C)
   Evidence: PMID 3466164

3. 3, 4-Dihydroxymandelaldehyde:NAD+ Oxidoreductase (34DHXMANDACOX), EC 1.2.1.5
   H2O + NAD+ + 3,4-Dihydroxymandelaldehyde → 2 H+ + NADH + 3,4-Dihydroxymandelate  (cytoplasm)
   Genes: ALDH3B1 or ALDH3A1 or ALDH1A3
   Evidence: PMID 10424772, 12616643

4. Methylamine Oxidase (MAOX), EC 1.4.3.6
   H2O + Oxygen + Methylammonium → Hydrogen Peroxide + Ammonium + Formaldehyde  (cytoplasm)
   Genes: AOC3 or AOC1 or AOC2 or AOC2
   Evidence: PMID 11136547, 14715500, 9131641

5. Formaldehyde Dehydrogenase (FALDH), EC 1.2.1.1
   NAD+ + Reduced Glutathione + Formaldehyde ⇌ H+ + NADH + S-Formylglutathionate  (cytoplasm)
   Genes: ADH5
   Evidence: PMID 4436331, 8460164

6. S-Formylglutathione Hydralase (SFGTH), EC 3.1.2.12
   H2O + S-Formylglutathionate → H+ + Formate + Reduced Glutathione  (cytoplasm)
   Genes: ESD
   Evidence: PMID 4436331, 8460164

7. Glutathione Transferase (RE1916C), EC 2.5.1.18
   Reduced Glutathione + L-Dopaquinone ⇌ 5-S-Glutathionyl-L-Dopa  (cytoplasm)
   Evidence: PMID 10903891

8. Glutathione Transferase (RE2296C), EC 2.5.1.18
   Reduced Glutathione + Dopamine O-Quinone ⇌ 5-S-Glutathionyl-Dopamine  (cytoplasm)
   Evidence: PMID 10903891, 9164836

9. RE2132 (RE2132C)
   Norepinephrine + Formaldehyde ⇌ H2O + 4,6,7-Trihydroxy-1,2,3,4-Tetrahydroisoquinoline  (cytoplasm)
   Evidence: PMID 8891913

10. 4-[ (1R)-2-Amino-1-Hydroxyethyl]-1, 2-Benzenediol:Oxygen Oxidoreductase (Deaminating) (Flavin-Containing) (41R2A1H12BOOX), EC 1.4.3.4
   H2O + Oxygen + Norepinephrine → Hydrogen Peroxide + Ammonium + 3,4-Dihydroxymandelaldehyde  (cytoplasm)
   Genes: MAOA or MAOB
   Evidence: PMID 15035803, 8920635, 9653080

11. 4- (2-Aminoethyl)-1, 2-Benzenediol:Oxygen Oxidoreductase (Deaminating) (Flavin-Containing) (42A12BOOX), EC 1.4.3.6
   H2O + Oxygen + Dopamine → Hydrogen Peroxide + Ammonium + 3,4-Dihydroxyphenylacetaldehyde  (cytoplasm)
   Genes: MAOB or AOC3 or AOC1 or AOC2 or AOC2 or MAOA
   Evidence: PMID 15035803, 8920635, 9653080

12. 3, 4-Dihydroxyphenylacetaldehyde:NAD+ Oxidoreductase (34DHPLACOX), EC 1.2.1.5
   H2O + NAD+ + 3,4-Dihydroxyphenylacetaldehyde → 2 H+ + NADH + (3,4-Dihydroxyphenyl)Acetate  (cytoplasm)
   Genes: ALDH3A1 or ALDH3B2 or ALDH1A3 or ALDH3B1
   Evidence: PMID 11306106, 2071588

13. 3, 4-Dihydroxyphenylacetate:Amet O-Methyltransferase (34DHPHAMT), EC 2.1.1.6
   (3,4-Dihydroxyphenyl)Acetate + S-Adenosyl-L-Methionine → H+ + S-Adenosyl-L-Homocysteine + Homovanillate  (cytoplasm)
   Genes: COMT or COMT
   Evidence: PMID 1847521

14. 3-Methoxy-4-Hydroxyphenylacetaldehyde:NAD+ Oxidoreductase (3M4HDXPAC), EC 1.2.1.5
   H2O + NAD+ + (4-Hydroxy-3-Methoxyphenyl)Acetaldehyde ⇌ 2 H+ + NADH + Homovanillate  (cytoplasm)
   Genes: ALDH3A1 or ALDH3B1 or ALDH3B2 or ALDH1A3
   Evidence: PMID 6422947, 9732974

15. 3, 4-Dihydroxyphenylacetaldehyde:NADP+ Oxidoreductase (34DHPLACOX_NADP_), EC 1.2.1.5
   H2O + NADP+ + 3,4-Dihydroxyphenylacetaldehyde ⇌ 2 H+ + NADPH + (3,4-Dihydroxyphenyl)Acetate  (cytoplasm)
   Genes: ALDH3B2 or ALDH3B1 or ALDH3A1
   Evidence: PMID 11306106, 2071588

16. 3, 4-Dihydroxyphenylethanol:NADP+ Reductase (34DHPEAR), EC 1.1.1.2
   H+ + NADPH + 3,4-Dihydroxyphenylacetaldehyde → NADP+ + 3,4-Dihydroxyphenylethanol  (cytoplasm)
   Genes: AKR1A1
   Evidence: PMID 10797558
   Note: 3,4-Dihydroxyphenylacetaldehyde (DOPAL) is oxidized to 3,4-dihydroxyphenylethanol by aldehyde or aldose reductase.

17. Dopamine:Amet O-Methyltransferase (DOPAMT), EC 2.1.1.6
   S-Adenosyl-L-Methionine + Dopamine → H+ + S-Adenosyl-L-Homocysteine + 3-Methoxytyramine  (cytoplasm)
   Genes: COMT or COMT
   Evidence: PMID 1847521

18. 3-Methoxytyramine:Oxygen Oxidoreductase (Deaminating) (3MOXTYROX), EC 1.4.3.4
   H2O + Oxygen + 3-Methoxytyramine → Hydrogen Peroxide + Ammonium + (4-Hydroxy-3-Methoxyphenyl)Acetaldehyde  (cytoplasm)
   Genes: MAOA or MAOB
   Evidence: PMID 10867119

19. RE1925 (RE1925C)
   3-Methoxytyramine + Acetaldehyde ⇌ H2O + N-Methylsalsolinol  (cytoplasm)
   Evidence: PMID 10556560, 8891913

20. Hydrogen Peroxide Synthesis (NADPH Dependent) (H2O2syn), EC 1.6.3.1
   Oxygen + H+ + NADPH → Hydrogen Peroxide + NADP+  (cytoplasm)
   Genes: DUOX1 or DUOX2 or DUOX1
   Evidence: PMID 15677770, 15972824
   Note: SAB lumped reaction--first O2 goes to superoxide radical, then dismutes to H2O2

21. S-Adenosyl-L-Methionine:Catechol O-Methyltransferase (SALMCOM), EC 2.1.1.6
   S-Adenosyl-L-Methionine + Norepinephrine → H+ + S-Adenosyl-L-Homocysteine + L-Normetanephrine  (cytoplasm)
   Genes: COMT or COMTD1 or COMT

22. Monoamine Oxidase (L-Normetanephrine) (MAOLNOR), EC 1.4.3.4
   H2O + Oxygen + L-Normetanephrine → Hydrogen Peroxide + Ammonium + 3-Methoxy-4-Hydroxyphenylglycolaldehyde  (cytoplasm)
   Genes: MAOA or MAOB
   Evidence: PMID 15035803, 8920635, 9653080

23. 3-Methoxy-4-Hydroxyphenylglycolaldehyde:NAD+ Oxidoreductase (3MOX4HOXPGALDOX), EC 1.2.1.5
   H2O + NAD+ + 3-Methoxy-4-Hydroxyphenylglycolaldehyde → 2 H+ + NADH + 3-Methoxy-4-Hydroxymandelate  (cytoplasm)
   Genes: ALDH3B2 or ALDH1A3 or ALDH3B1 or ALDH3A1

24. 3-Methoxy-4-Hydroxyphenylglycolaldehyde:NADP+ Oxidoreductase (3MOX4HOXPGALDOX_NADP_), EC 1.2.1.5
   H2O + NADP+ + 3-Methoxy-4-Hydroxyphenylglycolaldehyde ⇌ 2 H+ + NADPH + 3-Methoxy-4-Hydroxymandelate  (cytoplasm)
   Genes: ALDH3B2 or ALDH1A3 or ALDH3B1 or ALDH3A1

25. Tyrosine:Dopa Oxidase (Dopaquinone Producing 2) (TYRDOPO3), EC 1.14.18.1
   Oxygen + 2 L-Dopa → 2 H2O + 2 L-Dopaquinone  (cytoplasm)
   Genes: TYR
   Evidence: PMID 5294951

26. Tyramine:Oxygen Oxidoreductase (Deaminating) (Flavin-Containing) (Cytosol) (TYROXDAc), EC 1.4.3.6
   H2O + Oxygen + Tyramine → Hydrogen Peroxide + Ammonium + (4-Hydroxyphenyl)Acetaldehyde  (cytoplasm)
   Genes: MAOA or MAOB
   Evidence: PMID 11336106, 14697899, 8255365
   Note: SAB also 1.4.3.4

27. 4-Hydroxyphenylacetaldehyde:NADP+ Oxidoreductase (4HOXPACDOX_NADP_), EC 1.2.1.5
   H2O + NADP+ + (4-Hydroxyphenyl)Acetaldehyde ⇌ 2 H+ + NADPH + 4-Hydroxyphenylacetate  (cytoplasm)
   Genes: ALDH3B2 or ALDH1A3 or ALDH3B1 or ALDH3A1
   Evidence: PMID 3753983

28. Tyrosine Transaminase, Mitochondrial (TYRTAm), EC 2.6.1.5
   2-Oxoglutarate + L-Tyrosine ⇌ 3-(4-Hydroxyphenyl)Pyruvate + L-Glutamate  (mitochondrion)
   Genes: TAT or GOT2
   Evidence: PMID 1973834

29. Peroxidase (RE3095C), EC 1.11.1.7
   Hydrogen Peroxide + Dopamine → 2 H2O + Dopamine O-Quinone  (cytoplasm)
   Genes: TPO or PRDX6
   Evidence: PMID 9164836

30. Dopamine O-Quinone Cyclization (DOPACCL)
   Dopamine O-Quinone → H+ + Leukoaminochrome  (cytoplasm)
   Evidence: PMID 24548101
   Note: Spontaneous. SS fixed the mass and charge imbalance, by adding a proton to the product side.

31. Leukoaminochrome Autoxidation (LACROX)
   Oxygen + Leukoaminochrome → Hydrogen Peroxide + 2,3-Dihydro-1H-Indole-5,6-Dione  (cytoplasm)
   Evidence: PMID 22966478
   Note: Spontaneous. Autoxidation.

32. Dt-Diaphorase: NADP Quinone Oxireductase (NADPQNOXR)
   H+ + NADPH + 2,3-Dihydro-1H-Indole-5,6-Dione → NADP+ + Leukoaminochrome  (cytoplasm)
   Genes: NQO1
   Evidence: PMID 22966478
   Note: DT-diaphorase is present in DN, two electron reduction.

33. Dt-Diaphorase: NAD Quinone Oxireductase (NADQNOXR)
   H+ + NADH + 2,3-Dihydro-1H-Indole-5,6-Dione → NAD+ + Leukoaminochrome  (cytoplasm)
   Genes: NQO1
   Evidence: PMID 22966478
   Note: DT-diaphorase is present in DN, two electron reduction.

34. Tyrosine Transaminase (TYRTA), EC 2.6.1.5
   2-Oxoglutarate + L-Tyrosine ⇌ 3-(4-Hydroxyphenyl)Pyruvate + L-Glutamate  (cytoplasm)
   Genes: GOT1 or TAT

35. 4-Hydroxyphenylpyruvate:Oxygen Oxidoreductase (34HPPOR), EC 1.13.11.27
   Oxygen + 3-(4-Hydroxyphenyl)Pyruvate → CO2 + Homogentisate  (cytoplasm)
   Genes: HPD

36. Homogentisate:Oxygen 1, 2-Oxidoreductase (Decyclizing) (HGNTOR), EC 1.13.11.5
   Oxygen + Homogentisate → H+ + 4-Maleylacetoacetate  (cytoplasm)
   Genes: HGD

37. Maleylacetoacetate Isomerase (MACACI), EC 5.2.1.2
   4-Maleylacetoacetate → 4-Fumarylacetoacetate  (cytoplasm)
   Genes: GSTZ1 or GSTZ1 or GSTZ1
   Evidence: PMID 10373324

38. Fumarylacetoacetase (FUMAC), EC 3.7.1.2
   H2O + 4-Fumarylacetoacetate → H+ + Acetoacetate + Fumarate  (cytoplasm)
   Genes: FAH

39. Formation of Vanilpyruvic Acid from Vanilalanine (VANILPYRc), EC 2.6.1.2
   2-Oxoglutarate + 3-O-Methyldopa ⇌ L-Glutamate + Vanilpyruvic Acid  (cytoplasm)
   Genes: GPT or GPT2

40. Formation of Vanil-Lactate (VANILLACc)
   H+ + NADH + Vanilpyruvic Acid ⇌ NAD+ + Vanil-Lactate  (cytoplasm)

41. Dopamine 4-O-Glucuronidation (UDPG4DOPA), EC 2.4.1.17
   Dopamine + Uridine-5'-Diphosphate-Glucuronate → H+ + Uridine Diphosphate + Dopamine-4-O-Glucuronide  (cytoplasm)
   Genes: (CHPF and CHSY1) or CHSY3 or CSGALNACT2 or CSGALNACT1
   Evidence: PMID 19116261
   Note: Dopamine and its metabolites can undergo O-glucuronides before excretion. O-glucuronides occur in both CNS and periphery. Dopamine-4-O-glucuronide and Dopamine-3-O-glucuronide are formed in almost equal amounts. Glucuronidation is performed by ER-bound uridine diphosphoglucoronosyltransferases (UGTS)

42. Dopamine 3-O-Glucuronidation (UDPG3DOPA), EC 2.4.1.17
   Dopamine + Uridine-5'-Diphosphate-Glucuronate → H+ + Uridine Diphosphate + Dopamine-3-O-Glucuronide  (cytoplasm)
   Genes: (CHPF and CHSY1) or CHSY3 or CSGALNACT2 or CSGALNACT1
   Evidence: PMID 23683503
   Note: Dopamine and its metabolites can undergo O-glucuronides before excretion. O-glucuronides occur in both CNS and periphery. Dopamine-4-O-glucuronide and Dopamine-3-O-glucuronide are formed in almost equal amounts. Glucuronidation is performed by ER-bound uridine diphosphoglucoronosyltransferases (UGTS)

43. Iodide:Hydrogen-Peroxide Oxidoreductase 2 (IDHPOXOX2b), EC 1.11.1.8
   3-Iodo-L-Tyrosine + Iodine → H+ + Iodide + 3,5-Diiodo-L-Tyrosine  (cytoplasm)
   Genes: TPO or TPO or TPO or TPO or TPO
   Evidence: PMID 2997169
   Note: SAB H + I instead of HI

44. Thyroid Peroxidase (THYPX), EC 1.11.1.7
   Hydrogen Peroxide + 2 H+ + 2 Iodide → 2 H2O + Iodine  (cytoplasm)
   Genes: TPO or TPO or TPO or TPO or TPO
   Evidence: PMID 3153466, 3475693

45. Iodide:Hydrogen-Peroxide Oxidoreductase (IDHPOXOXb), EC 1.11.1.8
   Iodine + L-Tyrosine → H+ + Iodide + 3-Iodo-L-Tyrosine  (cytoplasm)
   Genes: TPO or TPO or TPO or TPO or TPO
   Evidence: PMID 2997169, 3153466, 3475693
   Note: SAB different because now HI = H + I due to pKa of -10

Genes: ADH6, ADH4, ADH1B, ADH1A, ADH7, ADH1C, ADH5, ADHFE1, COMT, ALDH3A1, ALDH3B2, ALDH1A3, ALDH3B1, HPD, MAOA, MAOB, AOC3, AOC1, AOC2, FAH, DUOX1, DUOX2, HGD, TPO, GSTZ1, COMTD1, ESD, TYR, TAT, GOT2, PRDX6, GOT1, GPT, GPT2, CHPF, CHSY1, CHSY3, CSGALNACT2, CSGALNACT1, AKR1A1, NQO1